Biotin metabolism in Ruminococcus albus 7
Subsystem of AGORA2 Ruminococcus albus 7, a genome-scale metabolic model of Ruminococcus albus 7, version 2.01. It holds 5 reactions and 6 genes.

reaction | equation | compartment | EC | gene rule | PMID
8-amino-7-oxononanoate synthase | L-alanine + H+ + Pimeloyl-CoA <-> 8-Amino-7-oxononanoate + CO2 + CoA | cytosol | 2.3.1.47 | - | -
adenosylmethionine-8-amino-7-oxononanoate transaminase | 8-Amino-7-oxononanoate + S-Adenosyl-L-methionine <-> S-Adenosyl-4-methylthio-2-oxobutanoate + 7,8-Diaminononanoate | cytosol | 2.6.1.62 | 697329.1.2439.peg | -
dethiobiotin synthase | ATP + CO2 + 7,8-Diaminononanoate -> ADP + Dethiobiotin + 3 H+ + phosphate | cytosol | 6.3.3.3 | 697329.1.2440.peg | -
Biotin synthase | S-Adenosyl-L-methionine + Dethiobiotin + Sulfur -> Biotin + 5-Deoxyadenosine + H+ + L-methionine | cytosol | 2.8.1.6 | 697329.1.2441.peg | -
biotin-carboxyl-carrier-protein:carbon-dioxide ligase (ADP-forming) | Holocarboxylase (biotin covalent bound to Lys residue of apoC) + ATP + Bicarbonate -> ADP + Carboxybiotin-carboxyl-carrier protein + H+ + phosphate | cytosol | - | g.242552.CDS.931 and g.242552.CDS.359 and unknown gene and g.242552.CDS.827 | -

Genes: 697329.1.2439.peg, g.242552.CDS.931, g.242552.CDS.359, g.242552.CDS.827, 697329.1.2441.peg, 697329.1.2440.peg